Pathway: Metabolic pathways - Flavobacterium psychrophilum V3-5 (part 2 of 5)
KEGG pathway fpv01100
Organism: Flavobacterium psychrophilum V3-5 (Prokaryotes > Bacteria > Bacteroidota > Flavobacterium)
Genes are placed on KEGG's reference pathway by orthology. The organism may not use every step.

Pantothenate biosynthesis, valine/L-aspartate => pantothenate (module M00119, complete in this genome):
5. (R)-Pantoate + beta-Alanine <=> Pantothenate. ATP + (R)-Pantoate + beta-Alanine <=> AMP + Diphosphate + Pantothenate (R02473, EC 6.3.2.1). Catalysed by pantoate--beta-alanine ligase: IA03_00485.

Pentose phosphate pathway, non-oxidative phase, fructose-6P => ribose-5P (module M00007, complete in this genome):
1. D-Fructose 6-phosphate + D-Glyceraldehyde 3-phosphate <=> D-Erythrose 4-phosphate + D-Xylulose 5-phosphate (R01067, EC 2.2.1.1). Catalysed by transketolase: IA03_03410, IA03_03415.
2. D-Erythrose 4-phosphate + D-Fructose 6-phosphate <=> Sedoheptulose 7-phosphate + D-Glyceraldehyde 3-phosphate. Sedoheptulose 7-phosphate + D-Glyceraldehyde 3-phosphate <=> D-Erythrose 4-phosphate + D-Fructose 6-phosphate (R08575, EC 2.2.1.2). Catalysed by transaldolase: IA03_04950.
3. Sedoheptulose 7-phosphate + D-Glyceraldehyde 3-phosphate <=> D-Ribose 5-phosphate + D-Xylulose 5-phosphate (R01641, EC 2.2.1.1). Catalysed by transketolase: IA03_03410, IA03_03415.
4. D-Xylulose 5-phosphate <=> D-Ribulose 5-phosphate. D-Ribulose 5-phosphate <=> D-Xylulose 5-phosphate (R01529, EC 5.1.3.1). Catalysed by ribulose-phosphate 3-epimerase: IA03_10085.
5. D-Ribulose 5-phosphate <=> D-Ribose 5-phosphate. D-Ribose 5-phosphate <=> D-Ribulose 5-phosphate (R01056, EC 5.3.1.6). Catalysed by ribose 5-phosphate isomerase B: IA03_12360.

Coenzyme A biosynthesis, pantothenate => CoA (module M00120, complete in this genome):
1. Pantothenate <=> D-4'-Phosphopantothenate. ATP + Pantothenate <=> ADP + D-4'-Phosphopantothenate (R03018, EC 2.7.1.33). Catalysed by type III pantothenate kinase: IA03_12075.
2. D-4'-Phosphopantothenate <=> (R)-4'-Phosphopantothenoyl-L-cysteine. CTP + D-4'-Phosphopantothenate + L-Cysteine <=> CMP + Diphosphate + (R)-4'-Phosphopantothenoyl-L-cysteine (R04231, EC 6.3.2.5). Catalysed by phosphopantothenoylcysteine decarboxylase / phosphopantothenate---cysteine ligase: IA03_08965.
3. (R)-4'-Phosphopantothenoyl-L-cysteine <=> Pantetheine 4'-phosphate. (R)-4'-Phosphopantothenoyl-L-cysteine <=> Pantetheine 4'-phosphate + CO2 (R03269, EC 4.1.1.36). Catalysed by phosphopantothenoylcysteine decarboxylase / phosphopantothenate---cysteine ligase: IA03_08965.
4. Pantetheine 4'-phosphate <=> Dephospho-CoA. ATP + Pantetheine 4'-phosphate <=> Diphosphate + Dephospho-CoA (R03035, EC 2.7.7.3). Catalysed by pantetheine-phosphate adenylyltransferase: IA03_03265.
5. Dephospho-CoA <=> CoA. ATP + Dephospho-CoA <=> ADP + CoA (R00130, EC 2.7.1.24). Catalysed by dephospho-CoA kinase: IA03_08905.

Biotin biosynthesis, pimeloyl-ACP/CoA => biotin (module M00123, complete in this genome):
1. Pimeloyl-[acyl-carrier protein] <=> 8-Amino-7-oxononanoate. Pimeloyl-[acyl-carrier protein] + L-Alanine <=> 8-Amino-7-oxononanoate + Acyl-carrier protein + CO2 (R10124, EC 2.3.1.47). Catalysed by 8-amino-7-oxononanoate synthase: IA03_00535.
2. New starting compound: Pimeloyl-CoA <=> 8-Amino-7-oxononanoate. Pimeloyl-CoA + L-Alanine <=> 8-Amino-7-oxononanoate + CoA + CO2 (R03210, EC 2.3.1.47). Catalysed by 8-amino-7-oxononanoate synthase: IA03_00535.
3. 8-Amino-7-oxononanoate <=> 7,8-Diaminononanoate. S-Adenosyl-L-methionine + 8-Amino-7-oxononanoate <=> S-Adenosyl-4-methylthio-2-oxobutanoate + 7,8-Diaminononanoate (R03231, EC 2.6.1.62). Catalysed by adenosylmethionine---8-amino-7-oxononanoate aminotransferase: IA03_11535.
4. 7,8-Diaminononanoate <=> Dethiobiotin. ATP + 7,8-Diaminononanoate + CO2 <=> ADP + Orthophosphate + Dethiobiotin (R03182, EC 6.3.3.3). Catalysed by dethiobiotin synthetase: IA03_11540.
5. Dethiobiotin <=> Biotin. Dethiobiotin + Sulfur donor + 2 S-Adenosyl-L-methionine + 2 e- + 2 H+ <=> Biotin + 2 L-Methionine + 2 5'-Deoxyadenosine (R01078, EC 2.8.1.6). Catalysed by biotin synthase: IA03_01075.

Methionine degradation (module M00035, complete in this genome):
1. L-Methionine <=> S-Adenosyl-L-methionine. Orthophosphate + Diphosphate + S-Adenosyl-L-methionine <=> ATP + L-Methionine + H2O (R00177, EC 2.5.1.6). Catalysed by S-adenosylmethionine synthetase: IA03_01255.
2. S-Adenosyl-L-methionine <=> S-Adenosyl-L-homocysteine. S-Adenosyl-L-methionine + DNA cytosine <=> S-Adenosyl-L-homocysteine + 5-Methylcytosine in DNA (R04858, EC 2.1.1.37). Catalysed by DNA (cytosine-5)-methyltransferase 1: IA03_03690, IA03_04005, IA03_10595, IA03_11250.
3. S-Adenosyl-L-homocysteine <=> L-Homocysteine. S-Adenosyl-L-homocysteine + H2O <=> Adenosine + L-Homocysteine (R00192, EC 3.13.2.1). Catalysed by adenosylhomocysteinase: IA03_00845.
4. L-Serine + L-Homocysteine <=> L-Cystathionine. L-Serine + L-Homocysteine <=> L-Cystathionine + H2O (R01290, EC 4.2.1.22). Catalysed by cystathionine beta-synthase: IA03_04080, IA03_05710.

Adenine ribonucleotide biosynthesis, IMP => ADP,ATP (module M00049, complete in this genome):
1. IMP <=> N6-(1,2-Dicarboxyethyl)-AMP. GTP + IMP + L-Aspartate <=> GDP + Orthophosphate + N6-(1,2-Dicarboxyethyl)-AMP (R01135, EC 6.3.4.4). Catalysed by adenylosuccinate synthase: IA03_09290.
2. N6-(1,2-Dicarboxyethyl)-AMP <=> AMP. N6-(1,2-Dicarboxyethyl)-AMP <=> Fumarate + AMP (R01083, EC 4.3.2.2). Catalysed by adenylosuccinate lyase: IA03_08760.
3. AMP <=> ADP. ATP + AMP <=> 2 ADP (R00127, EC 2.7.4.3). Catalysed by adenylate kinase: IA03_06540.
4. ADP <=> ATP. ATP + NDP <=> ADP + Nucleoside triphosphate (R00331, EC 2.7.4.6). Catalysed by nucleoside-diphosphate kinase: IA03_06760.

CMP-KDO biosynthesis, ribulose-5P => CMP-KDO (module M00063, complete in this genome):
1. D-Ribulose 5-phosphate <=> D-Arabinose 5-phosphate. D-Arabinose 5-phosphate <=> D-Ribulose 5-phosphate (R01530, EC 5.3.1.13). Catalysed by arabinose-5-phosphate isomerase: IA03_05905.
2. D-Arabinose 5-phosphate <=> 3-Deoxy-D-manno-octulosonate 8-phosphate. 3-Deoxy-D-manno-octulosonate 8-phosphate + Orthophosphate <=> Phosphoenolpyruvate + D-Arabinose 5-phosphate + H2O (R03254, EC 2.5.1.55). Catalysed by 2-dehydro-3-deoxyphosphooctonate aldolase (KDO 8-P synthase): IA03_02505.
3. 3-Deoxy-D-manno-octulosonate 8-phosphate <=> 3-Deoxy-D-manno-octulosonate. 3-Deoxy-D-manno-octulosonate 8-phosphate + H2O <=> 3-Deoxy-D-manno-octulosonate + Orthophosphate (R03350, EC 3.1.3.45). Catalysed by 3-deoxy-D-manno-octulosonate 8-phosphate phosphatase (KDO 8-P phosphatase): IA03_06820.
4. 3-Deoxy-D-manno-octulosonate <=> CMP-3-deoxy-D-manno-octulosonate. CTP + 3-Deoxy-D-manno-octulosonate <=> Diphosphate + CMP-3-deoxy-D-manno-octulosonate (R03351, EC 2.7.7.38). Catalysed by 3-deoxy-manno-octulosonate cytidylyltransferase (CMP-KDO synthetase): IA03_04610.

Histidine degradation, histidine => N-formiminoglutamate => glutamate (module M00045, complete in this genome):
1. L-Histidine <=> Urocanate. L-Histidine <=> Urocanate + Ammonia (R01168, EC 4.3.1.3). Catalysed by histidine ammonia-lyase: IA03_03900, IA03_11315.
2. Urocanate <=> 4-Imidazolone-5-propanoate. 4-Imidazolone-5-propanoate <=> Urocanate + H2O (R02914, EC 4.2.1.49). Catalysed by urocanate hydratase: IA03_09580.
3. 4-Imidazolone-5-propanoate <=> N-Formimino-L-glutamate. 4-Imidazolone-5-propanoate + H2O <=> N-Formimino-L-glutamate (R02288, EC 3.5.2.7). Catalysed by imidazolonepropionase: IA03_08640.
4. N-Formimino-L-glutamate <=> N-Formyl-L-glutamate. Reaction R02286. No gene is listed for this step.
5. N-Formyl-L-glutamate <=> L-Glutamate. Reaction R00525. No gene is listed for this step.
- Alternative to steps 4-5: N-Formimino-L-glutamate <=> L-Glutamate. N-Formimino-L-glutamate + H2O <=> L-Glutamate + Formamide (R02285, EC 3.5.3.8). Catalysed by formiminoglutamase: IA03_08235.

Glycine cleavage system (module M00621, complete in this genome):
1. Glycine + Lipoylprotein <=> [Protein]-S8-aminomethyldihydrolipoyllysine + CO2 (R03425, EC 1.4.4.2). Catalysed by glycine cleavage system P protein (glycine dehydrogenase): IA03_06600.
2. [Protein]-S8-aminomethyldihydrolipoyllysine + Tetrahydrofolate <=> Dihydrolipoylprotein + 5,10-Methylenetetrahydrofolate + Ammonia (R04125, EC 2.1.2.10). Catalysed by glycine cleavage system T protein (aminomethyltransferase): IA03_03890.
3. Dihydrolipoylprotein <=> Lipoylprotein. Dihydrolipoylprotein + NAD+ <=> Lipoylprotein + NADH + H+ (R03815, EC 1.8.1.4). Catalysed by dihydrolipoyl dehydrogenase: IA03_03535, IA03_08415.
4. From the substrate of step 2: Glycine + Tetrahydrofolate <=> Ammonia + 5,10-Methylenetetrahydrofolate. Glycine + Tetrahydrofolate + NAD+ <=> 5,10-Methylenetetrahydrofolate + Ammonia + CO2 + NADH + H+ (R01221, EC 1.4.1.27). Catalysed by glycine cleavage system P protein (glycine dehydrogenase): IA03_06600; dihydrolipoyl dehydrogenase: IA03_03535, IA03_08415; glycine cleavage system T protein (aminomethyltransferase): IA03_03890; glycine cleavage system H protein: IA03_10455.

Fatty acid biosynthesis, initiation (module M00082, complete in this genome):
1. Acetyl-CoA <=> Malonyl-CoA. ATP + Acetyl-CoA + HCO3- <=> ADP + Orthophosphate + Malonyl-CoA (R00742, EC 6.4.1.2). Catalysed by acetyl-CoA carboxylase, biotin carboxylase subunit: IA03_11790; acetyl-CoA carboxylase carboxyl transferase subunit alpha: IA03_03075; acetyl-CoA carboxylase carboxyl transferase subunit beta: IA03_01550; acetyl-CoA carboxylase biotin carboxyl carrier protein: IA03_11795.
2. Malonyl-CoA <=> Malonyl-[acyl-carrier protein]. Malonyl-CoA + Acyl-carrier protein <=> CoA + Malonyl-[acyl-carrier protein] (R01626, EC 2.3.1.39). Catalysed by [acyl-carrier-protein] S-malonyltransferase: IA03_02000.
3. From the substrate of step 1: Acetyl-CoA <=> Acetyl-[acyl-carrier protein]. Reaction R01624. No gene is listed for this step.
4. Acetyl-[acyl-carrier protein] + Malonyl-[acyl-carrier protein] <=> Acetoacetyl-[acp]. Reaction R04355 (IA03_11225, IA03_11300, IA03_00910, IA03_11205), as in step 1 of module M00083.
- Alternative to steps 3-4: Acetyl-CoA + Malonyl-[acyl-carrier protein] <=> Acetoacetyl-[acp]. Acetyl-CoA + Malonyl-[acyl-carrier protein] <=> Acetoacetyl-[acp] + CoA + CO2 (R10707, EC 2.3.1.180). Catalysed by 3-oxoacyl-[acyl-carrier-protein] synthase III: IA03_06140, IA03_06150, IA03_06610, IA03_07230, IA03_11275, IA03_11800.

dTDP-L-Rha biosynthesis, Glc-1P => dTDP-L-Rha (module M00793, complete in this genome):
1. D-Glucose 1-phosphate <=> dTDP-glucose. dTTP + D-Glucose 1-phosphate <=> Diphosphate + dTDP-glucose (R02328, EC 2.7.7.24). Catalysed by glucose-1-phosphate thymidylyltransferase: IA03_06205, IA03_12150.
2. dTDP-glucose <=> dTDP-4-oxo-6-deoxy-D-glucose. dTDP-glucose <=> dTDP-4-oxo-6-deoxy-D-glucose + H2O (R06513, EC 4.2.1.46). Catalysed by dTDP-glucose 4,6-dehydratase: IA03_06210, IA03_12295.
3. dTDP-4-oxo-6-deoxy-D-glucose <=> dTDP-4-dehydro-beta-L-rhamnose (R06514, EC 5.1.3.13). Catalysed by dTDP-4-dehydrorhamnose 3,5-epimerase: IA03_12305.
4. dTDP-4-dehydro-beta-L-rhamnose <=> dTDP-L-rhamnose. dTDP-L-rhamnose + NADP+ <=> dTDP-4-dehydro-beta-L-rhamnose + NADPH + H+ (R02777, EC 1.1.1.133). Catalysed by dTDP-4-dehydrorhamnose reductase: IA03_12300.

Lipoic acid biosynthesis, plants and bacteria, octanoyl-ACP => dihydrolipoyl-E2/H (module M00881, complete in this genome):
1. Octanoyl-[acp] <=> [Lipoyl-carrier protein E2]-N6-octanoyl-L-lysine. Octanoyl-[acp] + Lipoyl-carrier protein E2 <=> [Lipoyl-carrier protein E2]-N6-octanoyl-L-lysine + Acyl-carrier protein (R12427, EC 2.3.1.181). Catalysed by lipoyl(octanoyl) transferase: IA03_05735.
2. [Lipoyl-carrier protein E2]-N6-octanoyl-L-lysine <=> Enzyme N6-(dihydrolipoyl)lysine. [Lipoyl-carrier protein E2]-N6-octanoyl-L-lysine + [Fe-S] cluster scaffold protein carrying a [4Fe-4S]2+ cluster + 2 S-Adenosyl-L-methionine + 2 Reduced [2Fe-2S] ferredoxin + 8 H+ <=> Enzyme N6-(dihydrolipoyl)lysine + [Fe-S] cluster scaffold protein + 2 Hydrogen sulfide + 4 Fe2+ + 2 L-Methionine + 2 5'-Deoxyadenosine + 2 Oxidized [2Fe-2S] ferredoxin (R12423, EC 2.8.1.8). Catalysed by lipoyl synthase: IA03_07065.
3. From the substrate of step 1: Octanoyl-[acp] <=> [Glycine cleavage system H]-N6-octanoyl-L-lysine. Octanoyl-[acp] + Glycine cleavage system H <=> [Glycine cleavage system H]-N6-octanoyl-L-lysine + Acyl-carrier protein (R12428, EC 2.3.1.181). Catalysed by lipoyl(octanoyl) transferase: IA03_05735.
4. [Glycine cleavage system H]-N6-octanoyl-L-lysine <=> Dihydrolipoylprotein. [Glycine cleavage system H]-N6-octanoyl-L-lysine + [Fe-S] cluster scaffold protein carrying a [4Fe-4S]2+ cluster + 2 S-Adenosyl-L-methionine + 2 Reduced [2Fe-2S] ferredoxin + 8 H+ <=> Dihydrolipoylprotein + [Fe-S] cluster scaffold protein + 2 Hydrogen sulfide + 4 Fe2+ + 2 L-Methionine + 2 5'-Deoxyadenosine + 2 Oxidized [2Fe-2S] ferredoxin (R12424, EC 2.8.1.8). Catalysed by lipoyl synthase: IA03_07065.

UDP-L-FucNAc biosynthesis, UDP-GlcNAc => UDP-L-FucNAc (module M00923, complete in this genome):
1. UDP-N-acetyl-alpha-D-glucosamine <=> UDP-2-acetamido-2,6-dideoxy-beta-L-arabino-hexos-4-ulose. UDP-N-acetyl-alpha-D-glucosamine <=> UDP-2-acetamido-2,6-dideoxy-beta-L-arabino-hexos-4-ulose + H2O (R09697, EC 4.2.1.115). Catalysed by UDP-N-acetylglucosamine 4,6-dehydratase: IA03_06180.
2. UDP-2-acetamido-2,6-dideoxy-beta-L-arabino-hexos-4-ulose <=> UDP-2-acetamido-2,6-dideoxy-beta-L-lyxo-4-hexulose (R12553, EC 1.1.1.367). Catalysed by UDP-2-acetamido-2,6-beta-L-arabino-hexul-4-ose reductase: IA03_06170.
3. UDP-2-acetamido-2,6-dideoxy-beta-L-lyxo-4-hexulose <=> UDP-2-acetamido-2,6-dideoxy-beta-L-talose. UDP-2-acetamido-2,6-dideoxy-beta-L-lyxo-4-hexulose + NADPH + H+ <=> UDP-2-acetamido-2,6-dideoxy-beta-L-talose + NADP+ (R12552, EC 1.1.1.367). Catalysed by UDP-2-acetamido-2,6-beta-L-arabino-hexul-4-ose reductase: IA03_06170.
4. UDP-2-acetamido-2,6-dideoxy-beta-L-talose <=> UDP-N-acetyl-beta-L-fucosamine (R10676, EC 5.1.3.28). Catalysed by UDP-N-acetyl-L-fucosamine synthase: IA03_06165.

Proline metabolism (module M00972, complete in this genome):
1. L-Ornithine <=> L-Glutamate 5-semialdehyde. L-Ornithine + 2-Oxoglutarate <=> L-Glutamate 5-semialdehyde + L-Glutamate (R00667, EC 2.6.1.13). Catalysed by ornithine--oxo-acid transaminase: rocD (IA03_03705).
2. L-Glutamate 5-semialdehyde <=> (S)-1-Pyrroline-5-carboxylate. L-Glutamate 5-semialdehyde <=> (S)-1-Pyrroline-5-carboxylate + H2O (R03314). Non-enzymatic.
3. (S)-1-Pyrroline-5-carboxylate <=> L-Proline. L-Proline + NAD+ <=> (S)-1-Pyrroline-5-carboxylate + NADH + H+ (R01248, EC 1.5.1.2). Catalysed by pyrroline-5-carboxylate reductase: IA03_00265. Alternatively: L-Proline + NADP+ <=> (S)-1-Pyrroline-5-carboxylate + NADPH + H+ (R01251, EC 1.5.1.2). Catalysed by pyrroline-5-carboxylate reductase: IA03_00265.
4. L-Proline <=> (S)-1-Pyrroline-5-carboxylate. L-Proline + Quinone <=> (S)-1-Pyrroline-5-carboxylate + Hydroquinone (R01253, EC 1.5.5.2). Catalysed by proline dehydrogenase: IA03_08265.

UDP-GalNAcA biosynthesis, UDP-GlcNAc => UDP-GalNAcA (module M01036, complete in this genome):
1. UDP-N-acetyl-alpha-D-glucosamine <=> UDP-N-acetyl-2-amino-2-deoxy-D-glucuronate. UDP-N-acetyl-alpha-D-glucosamine + 2 NAD+ + H2O <=> UDP-N-acetyl-2-amino-2-deoxy-D-glucuronate + 2 NADH + 2 H+ (R00421, EC 1.1.1.136). Catalysed by UDP-N-acetyl-D-glucosamine/UDP-N-acetyl-D-galactosamine dehydrogenase: IA03_06220.
2. UDP-N-acetyl-2-amino-2-deoxy-D-glucuronate <=> UDP-N-acetyl-D-galactosaminuronic acid (R08706, EC 5.1.3.45). Catalysed by UDP-N-acetylglucosamine/UDP-N-acetyl-alpha-D-glucosaminouronate 4-epimerase: IA03_06225.
3. From the substrate of step 1: UDP-N-acetyl-alpha-D-glucosamine <=> UDP-N-acetyl-D-galactosamine (R00418, EC 5.1.3.7). Catalysed by UDP-N-acetylglucosamine/UDP-N-acetyl-alpha-D-glucosaminouronate 4-epimerase: IA03_06225.
4. UDP-N-acetyl-D-galactosamine <=> UDP-N-acetyl-D-galactosaminuronic acid. UDP-N-acetyl-D-galactosamine + 2 NAD+ + H2O <=> UDP-N-acetyl-D-galactosaminuronic acid + 2 NADH + 2 H+ (R06894, EC 1.1.1.-). Catalysed by UDP-N-acetyl-D-glucosamine/UDP-N-acetyl-D-galactosamine dehydrogenase: IA03_06220.

Zeaxanthin biosynthesis, lycopene => beta-carotene => zeaxanthin (module M01045, complete in this genome):
1. Lycopene <=> gamma-Carotene (R05341, EC 5.5.1.19). Catalysed by lycopene beta-cyclase: IA03_06955.
2. gamma-Carotene <=> beta-Carotene (R03824, EC 5.5.1.19). Catalysed by lycopene beta-cyclase: IA03_06955.
3. beta-Carotene => beta-Cryptoxanthin. beta-Carotene + 2 Reduced ferredoxin + H+ + Oxygen <=> beta-Cryptoxanthin + 2 Oxidized ferredoxin + H2O (R07558, EC 1.14.15.24). Catalysed by beta-carotene 3-hydroxylase: IA03_06975.
4. beta-Cryptoxanthin => Zeaxanthin. beta-Cryptoxanthin + 2 Reduced ferredoxin + H+ + Oxygen <=> Zeaxanthin + 2 Oxidized ferredoxin + H2O (R07559, EC 1.14.15.24). Catalysed by beta-carotene 3-hydroxylase: IA03_06975.

C10-C20 isoprenoid biosynthesis, bacteria (module M00364, complete in this genome):
1. Dimethylallyl diphosphate + Isopentenyl diphosphate <=> Geranyl diphosphate. Dimethylallyl diphosphate + Isopentenyl diphosphate <=> Diphosphate + Geranyl diphosphate (R01658, EC 2.5.1.1). Catalysed by geranylgeranyl diphosphate synthase, type II: IA03_11930.
2. Geranyl diphosphate + Isopentenyl diphosphate <=> trans,trans-Farnesyl diphosphate. Geranyl diphosphate + Isopentenyl diphosphate <=> Diphosphate + trans,trans-Farnesyl diphosphate (R02003, EC 2.5.1.10). Catalysed by geranylgeranyl diphosphate synthase, type II: IA03_11930.
3. trans,trans-Farnesyl diphosphate + Isopentenyl diphosphate <=> Geranylgeranyl diphosphate. trans,trans-Farnesyl diphosphate + Isopentenyl diphosphate <=> Diphosphate + Geranylgeranyl diphosphate (R02061, EC 2.5.1.29). Catalysed by geranylgeranyl diphosphate synthase, type II: IA03_11930.

Phosphatidylethanolamine (PE) biosynthesis, PA => PS => PE (module M00093, complete in this genome):
1. Phosphatidate <=> CDP-diacylglycerol. CTP + Phosphatidate <=> Diphosphate + CDP-diacylglycerol (R01799, EC 2.7.7.41). Catalysed by phosphatidate cytidylyltransferase: IA03_03035.
2. CDP-diacylglycerol <=> Phosphatidylserine. CDP-diacylglycerol + L-Serine <=> CMP + Phosphatidylserine (R01800, EC 2.7.8.8). Catalysed by CDP-diacylglycerol---serine O-phosphatidyltransferase: IA03_05930.
3. Phosphatidylserine <=> Phosphatidylethanolamine. Phosphatidylserine <=> Phosphatidylethanolamine + CO2 (R02055, EC 4.1.1.65). Catalysed by phosphatidylserine decarboxylase: IA03_03040.

GDP-Man biosynthesis, Fru-6P => GDP-Man (module M01000, complete in this genome):
1. D-Fructose 6-phosphate <=> D-Mannose 6-phosphate. D-Mannose 6-phosphate <=> D-Fructose 6-phosphate (R00772, EC 5.3.1.8). Catalysed by mannose-6-phosphate isomerase: IA03_08685.
2. D-Mannose 6-phosphate <=> D-Mannose 1-phosphate (R01818, EC 5.4.2.8). Catalysed by phosphomannomutase: IA03_03985.
3. D-Mannose 1-phosphate <=> GDP-mannose. GTP + D-Mannose 1-phosphate <=> Diphosphate + GDP-mannose (R00885, EC 2.7.7.13). Catalysed by mannose-1-phosphate guanylyltransferase: IA03_06645.

GDP-6-deoxy-Tal biosynthesis, GDP-Man => GDP-6-deoxy-Tal (module M01019, complete in this genome):
1. GDP-mannose <=> GDP-4-dehydro-6-deoxy-D-mannose. GDP-mannose <=> GDP-4-dehydro-6-deoxy-D-mannose + H2O (R00888, EC 4.2.1.47). Catalysed by GDPmannose 4,6-dehydratase: IA03_07925.
2. GDP-4-dehydro-6-deoxy-D-mannose <=> GDP-6-deoxy-D-talose. GDP-6-deoxy-D-talose + NAD+ <=> GDP-4-dehydro-6-deoxy-D-mannose + NADH + H+ (R03396, EC 1.1.1.135). Catalysed by GDP-6-deoxy-D-talose 4-dehydrogenase: IA03_07930. Alternatively: GDP-6-deoxy-D-talose + NADP+ <=> GDP-4-dehydro-6-deoxy-D-mannose + NADPH + H+ (R03398, EC 1.1.1.135). Catalysed by GDP-6-deoxy-D-talose 4-dehydrogenase: IA03_07930.

Tetrahydrofolate biosynthesis, GTP => THF (module M00126, partly present):
1. GTP <=> Formamidopyrimidine nucleoside triphosphate. GTP + H2O <=> Formamidopyrimidine nucleoside triphosphate (R00428, EC 3.5.4.16). Catalysed by GTP cyclohydrolase IA: IA03_02995, IA03_03160.
2. Formamidopyrimidine nucleoside triphosphate <=> 2,5-Diaminopyrimidine nucleoside triphosphate. Formamidopyrimidine nucleoside triphosphate + H2O <=> 2,5-Diaminopyrimidine nucleoside triphosphate + Formate (R05046, EC 3.5.4.16). Catalysed by GTP cyclohydrolase IA: IA03_02995, IA03_03160.
3. 2,5-Diaminopyrimidine nucleoside triphosphate <=> 2,5-Diamino-6-(5'-triphosphoryl-3',4'-trihydroxy-2'-oxopentyl)-amino-4-oxopyrimidine (R05048, EC 3.5.4.16). Catalysed by GTP cyclohydrolase IA: IA03_02995, IA03_03160.
4. 2,5-Diamino-6-(5'-triphosphoryl-3',4'-trihydroxy-2'-oxopentyl)-amino-4-oxopyrimidine <=> 7,8-Dihydroneopterin 3'-triphosphate. 7,8-Dihydroneopterin 3'-triphosphate + H2O <=> 2,5-Diamino-6-(5'-triphosphoryl-3',4'-trihydroxy-2'-oxopentyl)-amino-4-oxopyrimidine (R04639, EC 3.5.4.16). Catalysed by GTP cyclohydrolase IA: IA03_02995, IA03_03160.
5. 7,8-Dihydroneopterin 3'-triphosphate <=> Dihydroneopterin phosphate. Reaction R04638. No gene is listed for this step.
6. Dihydroneopterin phosphate <=> 7,8-Dihydroneopterin. Reaction R04621. No gene is listed for this step.
7. 7,8-Dihydroneopterin <=> 6-(Hydroxymethyl)-7,8-dihydropterin. 7,8-Dihydroneopterin <=> Glycolaldehyde + 6-(Hydroxymethyl)-7,8-dihydropterin (R03504, EC 4.1.2.25). Catalysed by 7,8-dihydroneopterin aldolase/epimerase/oxygenase: IA03_12385.
8. 6-(Hydroxymethyl)-7,8-dihydropterin <=> 6-Hydroxymethyl-7,8-dihydropterin diphosphate. Reaction R03503. No gene is listed for this step.
9. From the product of step 7: 6-(Hydroxymethyl)-7,8-dihydropterin <=> Dihydropteroate. 6-(Hydroxymethyl)-7,8-dihydropterin + 4-Aminobenzoate <=> Dihydropteroate + H2O (R03066, EC 2.5.1.15). Catalysed by dihydropteroate synthase: IA03_06845.
10. From the product of step 8: 6-Hydroxymethyl-7,8-dihydropterin diphosphate <=> Dihydropteroate. 6-Hydroxymethyl-7,8-dihydropterin diphosphate + 4-Aminobenzoate <=> Diphosphate + Dihydropteroate (R03067, EC 2.5.1.15). Catalysed by dihydropteroate synthase: IA03_06845.
11. Dihydropteroate <=> Dihydrofolate. ATP + Dihydropteroate + L-Glutamate <=> ADP + Orthophosphate + Dihydrofolate (R02237, EC 6.3.2.12, 6.3.2.17). Catalysed by dihydrofolate synthase / folylpolyglutamate synthase: IA03_02710.
12. Dihydrofolate <=> Tetrahydrofolate. Tetrahydrofolate + NAD+ <=> Dihydrofolate + NADH + H+ (R00936, EC 1.5.1.3). Catalysed by dihydrofolate reductase: IA03_01580. Alternatively: Tetrahydrofolate + NADP+ <=> Dihydrofolate + NADPH + H+ (R00939, EC 1.5.1.3). Catalysed by dihydrofolate reductase: IA03_01580.

KDO2-lipid A biosynthesis, Raetz pathway, LpxL-LpxM type (module M00060, partly present):
1. UDP-N-acetyl-alpha-D-glucosamine <=> UDP-3-O-(3-hydroxytetradecanoyl)-N-acetylglucosamine. (3R)-3-Hydroxytetradecanoyl-[acyl-carrier protein] + UDP-N-acetyl-alpha-D-glucosamine <=> Acyl-carrier protein + UDP-3-O-(3-hydroxytetradecanoyl)-N-acetylglucosamine (R04567, EC 2.3.1.129). Catalysed by UDP-N-acetylglucosamine acyltransferase: IA03_04585.
2. UDP-3-O-(3-hydroxytetradecanoyl)-N-acetylglucosamine <=> UDP-3-O-(3-hydroxytetradecanoyl)-D-glucosamine. UDP-3-O-(3-hydroxytetradecanoyl)-N-acetylglucosamine + H2O <=> UDP-3-O-(3-hydroxytetradecanoyl)-D-glucosamine + Acetate (R04587, EC 3.5.1.108). Catalysed by UDP-3-O-[3-hydroxymyristoyl] N-acetylglucosamine deacetylase / 3-hydroxyacyl-[acyl-carrier-protein] dehydratase: IA03_04590.
3. UDP-3-O-(3-hydroxytetradecanoyl)-D-glucosamine <=> UDP-2,3-bis(3-hydroxytetradecanoyl)glucosamine. UDP-3-O-(3-hydroxytetradecanoyl)-D-glucosamine + (3R)-3-Hydroxytetradecanoyl-[acyl-carrier protein] <=> UDP-2,3-bis(3-hydroxytetradecanoyl)glucosamine + Acyl-carrier protein (R04550, EC 2.3.1.191). Catalysed by UDP-3-O-[3-hydroxymyristoyl] glucosamine N-acyltransferase: IA03_04575, IA03_04595, IA03_07720.
4. UDP-2,3-bis(3-hydroxytetradecanoyl)glucosamine <=> Lipid X. UDP-2,3-bis(3-hydroxytetradecanoyl)glucosamine + H2O <=> UMP + Lipid X (R04549, EC 3.6.1.54). Catalysed by UDP-2,3-diacylglucosamine hydrolase: IA03_11760.
5. UDP-2,3-bis(3-hydroxytetradecanoyl)glucosamine + Lipid X <=> Lipid A disaccharide. UDP-2,3-bis(3-hydroxytetradecanoyl)glucosamine + Lipid X <=> UDP + Lipid A disaccharide (R04606, EC 2.4.1.182). Catalysed by lipid-A-disaccharide synthase: IA03_11545.
6. Lipid A disaccharide <=> 2,3,2'3'-Tetrakis(3-hydroxytetradecanoyl)-D-glucosaminyl-1,6-beta-D-glucosamine 1,4'-bisphosphate. ATP + Lipid A disaccharide <=> ADP + 2,3,2'3'-Tetrakis(3-hydroxytetradecanoyl)-D-glucosaminyl-1,6-beta-D-glucosamine 1,4'-bisphosphate (R04657, EC 2.7.1.130). Catalysed by tetraacyldisaccharide 4'-kinase: IA03_07085.
7. 2,3,2'3'-Tetrakis(3-hydroxytetradecanoyl)-D-glucosaminyl-1,6-beta-D-glucosamine 1,4'-bisphosphate <=> 3-Deoxy-D-manno-octulosonyl-lipid IV(A). 2,3,2'3'-Tetrakis(3-hydroxytetradecanoyl)-D-glucosaminyl-1,6-beta-D-glucosamine 1,4'-bisphosphate + CMP-3-deoxy-D-manno-octulosonate <=> 3-Deoxy-D-manno-octulosonyl-lipid IV(A) + CMP (R04658, EC 2.4.99.12). Catalysed by 3-deoxy-D-manno-octulosonic-acid transferase: IA03_01980.
8. 3-Deoxy-D-manno-octulosonyl-lipid IV(A) <=> KDO2-lipid IVA. 3-Deoxy-D-manno-octulosonyl-lipid IV(A) + CMP-3-deoxy-D-manno-octulosonate <=> KDO2-lipid IVA + CMP (R05074, EC 2.4.99.13). Catalysed by 3-deoxy-D-manno-octulosonic-acid transferase: IA03_01980.
9. KDO2-lipid IVA <=> Lauroyl-KDO2-lipid IV(A). Dodecanoyl-[acyl-carrier protein] + KDO2-lipid IVA <=> Lauroyl-KDO2-lipid IV(A) + Acyl-carrier protein (R05146, EC 2.3.1.241). Catalysed by Kdo2-lipid IVA lauroyltransferase/acyltransferase: IA03_04020.
10. Lauroyl-KDO2-lipid IV(A) <=> KDO2-lipid A. Reaction R05075. No gene is listed for this step.

Glycolysis (Embden-Meyerhof pathway), glucose => pyruvate (module M00001, partly present):
1. alpha-D-Glucose <=> alpha-D-Glucose 6-phosphate. Reaction R01786 or R02189 or R09085. No gene is listed for this step.
2. alpha-D-Glucose 6-phosphate <=> D-Fructose 6-phosphate (R13199, EC 5.3.1.9). Catalysed by glucose-6-phosphate isomerase: pgi (IA03_00660).
3. D-Fructose 6-phosphate <=> D-Fructose 1,6-bisphosphate. ATP + D-Fructose 6-phosphate <=> ADP + D-Fructose 1,6-bisphosphate (R00756, EC 2.7.1.11). Catalysed by 6-phosphofructokinase 1: IA03_07790.
4. D-Fructose 1,6-bisphosphate <=> Glycerone phosphate + D-Glyceraldehyde 3-phosphate. Reaction R01068 (IA03_01555), as in step 7 of module M00003.
5. Glycerone phosphate <=> D-Glyceraldehyde 3-phosphate. Reaction R01015 (IA03_06865), as in step 6 of module M00003.
6. D-Glyceraldehyde 3-phosphate <=> 3-Phospho-D-glyceroyl phosphate. Reaction R01061 (IA03_05820, IA03_07070, IA03_07785), as in step 5 of module M00003.
7. 3-Phospho-D-glyceroyl phosphate <=> 3-Phospho-D-glycerate. Reaction R01512 (pgk), as in step 4 of module M00003.
8. 3-Phospho-D-glycerate <=> 2-Phospho-D-glycerate. Reaction R01518 (IA03_10540), as in step 3 of module M00003.
9. 2-Phospho-D-glycerate <=> Phosphoenolpyruvate. Reaction R00658 (eno), as in step 2 of module M00003.
10. Phosphoenolpyruvate <=> Pyruvate. ATP + Pyruvate <=> ADP + Phosphoenolpyruvate (R00200, EC 2.7.1.40). Catalysed by pyruvate kinase: IA03_00925.

Riboflavin biosynthesis, plants and bacteria, GTP => riboflavin/FMN/FAD (module M00125, partly present):
1. GTP <=> 2,5-Diamino-6-(5-phospho-D-ribosylamino)pyrimidin-4(3H)-one. GTP + 4 H2O <=> Formate + 2,5-Diamino-6-(5-phospho-D-ribosylamino)pyrimidin-4(3H)-one + 2 Orthophosphate (R00425, EC 3.5.4.25). Catalysed by 3,4-dihydroxy 2-butanone 4-phosphate synthase / GTP cyclohydrolase II: IA03_07665.
2. 2,5-Diamino-6-(5-phospho-D-ribosylamino)pyrimidin-4(3H)-one <=> 5-Amino-6-(5'-phosphoribosylamino)uracil. 2,5-Diamino-6-(5-phospho-D-ribosylamino)pyrimidin-4(3H)-one + H2O <=> 5-Amino-6-(5'-phosphoribosylamino)uracil + Ammonia (R03459, EC 3.5.4.26). Catalysed by diaminohydroxyphosphoribosylaminopyrimidine deaminase / 5-amino-6-(5-phosphoribosylamino)uracil reductase: IA03_09960.
3. 5-Amino-6-(5'-phosphoribosylamino)uracil <=> 5-Amino-6-(5'-phospho-D-ribitylamino)uracil. 5-Amino-6-(5'-phospho-D-ribitylamino)uracil + NADP+ <=> 5-Amino-6-(5'-phosphoribosylamino)uracil + NADPH + H+ (R03458, EC 1.1.1.193). Catalysed by diaminohydroxyphosphoribosylaminopyrimidine deaminase / 5-amino-6-(5-phosphoribosylamino)uracil reductase: IA03_09960.
4. 5-Amino-6-(5'-phospho-D-ribitylamino)uracil <=> 5-Amino-6-(1-D-ribitylamino)uracil. Reaction R07280. No gene is listed for this step.
5. New starting compound: D-Ribulose 5-phosphate <=> L-3,4-Dihydroxybutan-2-one 4-phosphate. D-Ribulose 5-phosphate <=> L-3,4-Dihydroxybutan-2-one 4-phosphate + Formate (R07281, EC 4.1.99.12). Catalysed by 3,4-dihydroxy 2-butanone 4-phosphate synthase / GTP cyclohydrolase II: IA03_07665.
6. 5-Amino-6-(1-D-ribitylamino)uracil + L-3,4-Dihydroxybutan-2-one 4-phosphate <=> 6,7-Dimethyl-8-(D-ribityl)lumazine. 5-Amino-6-(1-D-ribitylamino)uracil + L-3,4-Dihydroxybutan-2-one 4-phosphate <=> 6,7-Dimethyl-8-(D-ribityl)lumazine + 2 H2O + Orthophosphate (R04457, EC 2.5.1.78). Catalysed by 6,7-dimethyl-8-ribityllumazine synthase: IA03_09840.
7. 6,7-Dimethyl-8-(D-ribityl)lumazine <=> Riboflavin. 2 6,7-Dimethyl-8-(D-ribityl)lumazine <=> Riboflavin + 5-Amino-6-(1-D-ribitylamino)uracil (R00066, EC 2.5.1.9). Catalysed by riboflavin synthase: IA03_11820.
8. Riboflavin <=> FMN. ATP + Riboflavin <=> ADP + FMN (R00549, EC 2.7.1.26). Catalysed by riboflavin kinase / FMN adenylyltransferase: IA03_01070.
9. FMN <=> FAD. ATP + FMN <=> Diphosphate + FAD (R00161, EC 2.7.7.2). Catalysed by riboflavin kinase / FMN adenylyltransferase: IA03_01070.

Menaquinone biosynthesis, chorismate (+ polyprenyl-PP) => menaquinol (module M00116, partly present):
1. Chorismate <=> Isochorismate (R01717, EC 5.4.4.2). Catalysed by isochorismate synthase: IA03_03290.
2. Isochorismate <=> 2-Succinyl-5-enolpyruvyl-6-hydroxy-3-cyclohexene-1-carboxylate. Isochorismate + 2-Oxoglutarate <=> 2-Succinyl-5-enolpyruvyl-6-hydroxy-3-cyclohexene-1-carboxylate + CO2 (R08165, EC 2.2.1.9). Catalysed by 2-succinyl-5-enolpyruvyl-6-hydroxy-3-cyclohexene-1-carboxylate synthase: IA03_08105.
3. 2-Succinyl-5-enolpyruvyl-6-hydroxy-3-cyclohexene-1-carboxylate <=> (1R,6R)-6-Hydroxy-2-succinylcyclohexa-2,4-diene-1-carboxylate. Reaction R08166. No gene is listed for this step.
4. (1R,6R)-6-Hydroxy-2-succinylcyclohexa-2,4-diene-1-carboxylate <=> 2-Succinylbenzoate. 2-Succinylbenzoate + H2O <=> (1R,6R)-6-Hydroxy-2-succinylcyclohexa-2,4-diene-1-carboxylate (R04031, EC 4.2.1.113). Catalysed by o-succinylbenzoate synthase: IA03_02485.
5. 2-Succinylbenzoate <=> 2-Succinylbenzoyl-CoA. ATP + 2-Succinylbenzoate + CoA <=> AMP + Diphosphate + 2-Succinylbenzoyl-CoA (R04030, EC 6.2.1.26). Catalysed by o-succinylbenzoate---CoA ligase: IA03_07725.
6. 2-Succinylbenzoyl-CoA <=> 1,4-Dihydroxy-2-naphthoyl-CoA. 2-Succinylbenzoyl-CoA <=> 1,4-Dihydroxy-2-naphthoyl-CoA + H2O (R07263, EC 4.1.3.36). Catalysed by naphthoate synthase: IA03_02370.
7. 1,4-Dihydroxy-2-naphthoyl-CoA <=> 1,4-Dihydroxy-2-naphthoate. 1,4-Dihydroxy-2-naphthoyl-CoA + H2O <=> 1,4-Dihydroxy-2-naphthoate + CoA (R07262, EC 3.1.2.28). Catalysed by 1,4-dihydroxy-2-naphthoyl-CoA hydrolase: IA03_03295.
8. 1,4-Dihydroxy-2-naphthoate + all-trans-Polyprenyl diphosphate <=> Demethylmenaquinol. all-trans-Polyprenyl diphosphate + 1,4-Dihydroxy-2-naphthoate <=> Demethylmenaquinol + Diphosphate + CO2 (R10757, EC 2.5.1.74). Catalysed by 1,4-dihydroxy-2-naphthoate polyprenyltransferase: IA03_02375.
9. Demethylmenaquinol <=> Menaquinol. Demethylmenaquinol + S-Adenosyl-L-methionine <=> Menaquinol + S-Adenosyl-L-homocysteine (R09736, EC 2.1.1.163). Catalysed by demethylmenaquinone methyltransferase / 2-methoxy-6-polyprenyl-1,4-benzoquinol methylase: IA03_01575.

Lysine biosynthesis, succinyl-DAP pathway, aspartate => lysine (module M00016, partly present):
1. L-Aspartate <=> 4-Phospho-L-aspartate. ATP + L-Aspartate <=> ADP + 4-Phospho-L-aspartate (R00480, EC 2.7.2.4). Catalysed by aspartate kinase: IA03_01440; bifunctional aspartokinase / homoserine dehydrogenase 1: IA03_01185.
2. 4-Phospho-L-aspartate <=> L-Aspartate 4-semialdehyde. L-Aspartate 4-semialdehyde + Orthophosphate + NADP+ <=> 4-Phospho-L-aspartate + NADPH + H+ (R02291, EC 1.2.1.11). Catalysed by aspartate-semialdehyde dehydrogenase: IA03_02620.
3. L-Aspartate 4-semialdehyde <=> (2S,4S)-4-Hydroxy-2,3,4,5-tetrahydrodipicolinate. L-Aspartate 4-semialdehyde + Pyruvate <=> (2S,4S)-4-Hydroxy-2,3,4,5-tetrahydrodipicolinate + H2O (R10147, EC 4.3.3.7). Catalysed by 4-hydroxy-tetrahydrodipicolinate synthase: IA03_08950.
4. (2S,4S)-4-Hydroxy-2,3,4,5-tetrahydrodipicolinate <=> 2,3,4,5-Tetrahydrodipicolinate. 2,3,4,5-Tetrahydrodipicolinate + NAD+ + H2O <=> (2S,4S)-4-Hydroxy-2,3,4,5-tetrahydrodipicolinate + NADH + H+ (R04198, EC 1.17.1.8). Catalysed by 4-hydroxy-tetrahydrodipicolinate reductase: IA03_05350. Alternatively: 2,3,4,5-Tetrahydrodipicolinate + NADP+ + H2O <=> (2S,4S)-4-Hydroxy-2,3,4,5-tetrahydrodipicolinate + NADPH + H+ (R04199, EC 1.17.1.8). Catalysed by 4-hydroxy-tetrahydrodipicolinate reductase: IA03_05350.
